A KEGG organism pathway
Organism: Pseudoalteromonas translucida TAC125 (Prokaryotes > Bacteria > other Gammaproteobacteria > Pseudoalteromonas)
Derived from the reference map by orthology, which does not show that the pathway is active here.

## Reactions
- L-Selenocysteine => L-Alanine + Hydrogen selenide. L-Selenocysteine + Reduced acceptor <=> Hydrogen selenide + L-Alanine + Acceptor (R03599, EC 4.4.1.16). Catalysed by cysteine desulfurase / selenocysteine lyase: csdA (PSHAa1654).
- Selenate => Adenylyl selenate. ATP + Selenate <=> Diphosphate + Adenylyl selenate (R04929, EC 2.7.7.4). Catalysed by sulfate adenylyltransferase subunit 1: cysN (PSHAa0211); sulfate adenylyltransferase subunit 2: cysD (PSHAa0212).
- L-Selenocysteine => L-Selenocystathionine. O-Phosphorylhomoserine + L-Selenocysteine <=> L-Selenocystathionine + Orthophosphate (R04944, EC 2.5.1.48). Catalysed by cystathionine gamma-synthase: metB (PSHAa2723).
- L-Selenocystathionine => Selenohomocysteine. L-Selenocystathionine + H2O <=> Selenohomocysteine + Ammonia + Pyruvate (R04941, EC 4.4.1.13). Catalysed by cysteine-S-conjugate beta-lyase: metC (PSHAa1925).
- Selenohomocysteine => L-Selenomethionine. Selenohomocysteine + 5-Methyltetrahydropteroyltri-L-glutamate <=> L-Selenomethionine + Tetrahydropteroyltri-L-glutamate (R09365, EC 2.1.1.13, 2.1.1.14). Catalysed by 5-methyltetrahydrofolate--homocysteine methyltransferase: PSHAa2222, PSHAa2223; 5-methyltetrahydropteroyltriglutamate--homocysteine methyltransferase: metE (PSHAa1470).
- L-Selenomethionine => Methaneselenol. L-Selenomethionine + H2O <=> Methaneselenol + Ammonia + 2-Oxobutanoate (R04770, EC 4.4.1.11). Catalysed by methionine-gamma-lyase: mdeA (PSHAa2044).
- L-Selenomethionine => Selenomethionyl-tRNA(Met). ATP + L-Selenomethionine + tRNA(Met) <=> AMP + Diphosphate + Selenomethionyl-tRNA(Met) (R04773, EC 6.1.1.10). Catalysed by methionyl-tRNA synthetase: metG (PSHAa1317).
- L-Selenocysteine => L-Selenocystathionine. O-Succinyl-L-homoserine + L-Selenocysteine <=> L-Selenocystathionine + Succinate (R04946, EC 2.5.1.48). Catalysed by cystathionine gamma-synthase: metB.
- Selenite => Hydrogen selenide. Hydrogen selenide + 3 NADP+ + 3 H2O <=> Selenite + 3 NADPH + 5 H+ (R03596, EC 1.8.1.9). Catalysed by thioredoxin reductase (NADPH): trxB (PSHAa1720).
- Methylselenic acid => Methaneselenol. 2 NADPH + 2 H+ + Methylselenic acid <=> 2 NADP+ + 2 H2O + Methaneselenol (R09372, EC 1.8.1.9). Catalysed by thioredoxin reductase (NADPH): trxB.

The pathway described above: Selenocompound metabolism - Pseudoalteromonas translucida TAC125
KEGG pathway pha00450
Class: Metabolism > Metabolism of other amino acids
